# Nitrogen cycle - Citrobacter sedlakii
KEGG pathway csed01310
Organism: Citrobacter sedlakii (Prokaryotes > Bacteria > Enterobacteria > Citrobacter)
The steps and any description are KEGG's general ones. This genome's genes are matched to them by orthology.
Class: Pathway map

## Dissimilatory nitrate reduction, nitrate => ammonia (module M00530, complete in this genome)
1. Nitrate => Nitrite. Nitrite + Acceptor + H2O <=> Nitrate + Reduced acceptor (R00798, EC 1.7.99.-). Catalysed by nitrate reductase / nitrite oxidoreductase, alpha subunit: JY391_11065; nitrate reductase / nitrite oxidoreductase, beta subunit: narH (JY391_10110), narH (JY391_11060); assimilatory nitrate reductase catalytic subunit: JY391_10080; nitrate reductase gamma subunit: narI (JY391_10120), narI (JY391_11050); nitrate reductase (cytochrome): napA (JY391_07735); nitrate reductase (cytochrome), electron transfer subunit: napB (JY391_07750). Alternatively: Nitrate + Hydroquinone <=> Nitrite + Quinone + H2O (R09497, EC 1.7.5.1). Catalysed by nitrate reductase / nitrite oxidoreductase, alpha subunit: JY391_11065; nitrate reductase / nitrite oxidoreductase, beta subunit: narH; nitrate reductase gamma subunit: narI. Alternatively: 2 Ferrocytochrome + Nitrate <=> 2 Ferricytochrome + Nitrite + H2O (R03071, EC 1.9.6.1). Catalysed by nitrate reductase (cytochrome): napA.
2. Nitrite => Ammonia. Ammonia + 3 NAD+ + 2 H2O <=> Nitrite + 3 NADH + 3 H+ (R00787, EC 1.7.1.15, 1.7.1.4). Catalysed by nitrite reductase [NAD(P)H]: nirD (JY391_10075); nitrite reductase (NADH) large subunit: nirB (JY391_02000); nitrite reductase (NADH) small subunit: nirD (JY391_01995).

## Modules complete in this genome
- Assimilatory nitrate reduction, nitrate => ammonia (M00531)
- Dissimilatory nitrate reduction, nitrate => ammonia (M00530)
